Fatty acid biosynthesis in an organism or community that the file does not name
Subsystem of ModelinRefCondition_sqdg182_9_12_c (bgoli/cbmpy-dev), a genome-scale metabolic model of an organism or community that the file does not name. It holds 30 reactions.
The model file names no subsystems; reactions are grouped by the subsystem or pathway that their identifiers have in BiGG, VMH, KEGG or MetaCyc, so a group may be only a fragment of its pathway.

1. stearoyl-CoA desaturase (delta-9 desaturase)
   2 H+ + O2 + Octadecanoyl-ACP (n-C18_0ACP) + 2 Reduced ferredoxin -> 2 H2O + cis-octadec-9-enoyl-[acyl-carrier protein] (n-C18_1) + 2 Oxidized ferredoxin  (cytosol)

2. glycerol-3-phosphate acyltransferase (C18_1)
   cis-octadec-9-enoyl-[acyl-carrier protein] (n-C18_1) + Glycerol 3-phosphate -> acyl carrier protein + 1-octadec-9-enoyl-sn-glycerol 3-phosphate  (cytosol)

3. 1-octadec-enoyl-sn-glycerol 3-phosphate O-acyltransferase (n-C18_1)
   1-octadec-9-enoyl-sn-glycerol 3-phosphate + cis-octadec-9-enoyl-[acyl-carrier protein] (n-C18_1) -> acyl carrier protein + 1,2-dioctadec-9-enoyl-sn-glycerol 3-phosphate  (cytosol)

4. CDP-diacylglycerol synthetase (n-C18_1)
   H+ + 1,2-dioctadec-9-enoyl-sn-glycerol 3-phosphate + CTP -> Diphosphate + CDP-1,2-dioctadec-9-enoylglycerol  (cytosol)

5. Phosphatidylglycerol synthase (n-C18_1)
   CDP-1,2-dioctadec-9-enoylglycerol + Glycerol 3-phosphate -> H+ + CMP + Phosphatidylglycerophosphate (dioctadec-9-enoyl, n-C18_1)  (cytosol)

6. phosphatidylglycerol phosphate phosphatase (n-C18_1)
   H2O + Phosphatidylglycerophosphate (dioctadec-9-enoyl, n-C18_1) -> Phosphate + Phosphatidylglycerol (dioctadec-9-enoyl, n-C18_1)  (cytosol)

7. stearoyl-CoA desaturase (delta-12 desaturase)
   2 H+ + O2 + cis-octadec-9-enoyl-[acyl-carrier protein] (n-C18_1) + 2 Reduced ferredoxin -> 2 H2O + linoleoyl-ACP (n-C18_2ACP) + 2 Oxidized ferredoxin  (cytosol)

8. stearoyl-CoA desaturase (delta-6 desaturase)
   2 H+ + O2 + linoleoyl-ACP (n-C18_2ACP) + 2 Reduced ferredoxin -> 2 H2O + G-linolenoilACP + 2 Oxidized ferredoxin  (cytosol)

9. 1-octadec-enoyl-sn-glycerol 3-phosphate O-acyltransferase (n-C18_3)
   1-octadec-6-9-12trienoyl-sn-glycerol 3-phosphate + G-linolenoilACP -> acyl carrier protein + 1,2-dioctadec-6-9-12-trienoyl-sn-glycerol 3-phosphate  (cytosol)

10. CDP-diacylglycerol synthetase (n-C18_3)
   H+ + 1,2-dioctadec-6-9-12-trienoyl-sn-glycerol 3-phosphate + CTP -> Diphosphate + CDP-1,2-dioctadec-6-9-12-trienoylglycerol  (cytosol)

11. Phosphatidylglycerol synthase (n-C18_3)
   CDP-1,2-dioctadec-6-9-12-trienoylglycerol + Glycerol 3-phosphate -> H+ + CMP + Phosphatidylglycerophosphate (dioctadec-6-9-12-trienoyl, n-C18_3)  (cytosol)

12. phosphatidylglycerol phosphate phosphatase (n-C18_3)
   H2O + Phosphatidylglycerophosphate (dioctadec-6-9-12-trienoyl, n-C18_3) -> Phosphate + Phosphatidylglycerol (dioctadec-6-9-12-trienoyl, n-C18_3)  (cytosol)

13. glycerol-3-phosphate acyltransferase (C18_4)
   G-linolenoilACP + Glycerol 3-phosphate -> acyl carrier protein + 1-octadec-6-9-12trienoyl-sn-glycerol 3-phosphate  (cytosol)

14. 1-octadec-enoyl-sn-glycerol 3-phosphate O-acyltransferase (n-C18_2)
   1-octadec-9-12-dienoyl-sn-glycerol 3-phosphate + linoleoyl-ACP (n-C18_2ACP) -> acyl carrier protein + 1,2-dioctadec-9-12-dienoyl-sn-glycerol 3-phosphate  (cytosol)

15. CDP-diacylglycerol synthetase (n-C18_2)
   H+ + 1,2-dioctadec-9-12-dienoyl-sn-glycerol 3-phosphate + CTP -> Diphosphate + CDP-1,2-dioctadec-9-12-dienoylglycerol  (cytosol)

16. Phosphatidylglycerol synthase (n-C18_2)
   CDP-1,2-dioctadec-9-12-dienoylglycerol + Glycerol 3-phosphate -> H+ + CMP + Phosphatidylglycerophosphate (dioctadec-9-12-dienoyl, n-C18_2)  (cytosol)

17. phosphatidylglycerol phosphate phosphatase (n-C18_2)
   H2O + Phosphatidylglycerophosphate (dioctadec-9-12-dienoyl, n-C18_2) -> Phosphate + Phosphatidylglycerol (dioctadec-9-12-dienoyl, n-C18_2)  (cytosol)

18. stearoyl-CoA desaturase (delta-15 desaturase)
   2 H+ + O2 + linoleoyl-ACP (n-C18_2ACP) + 2 Reduced ferredoxin -> 2 H2O + 2 Oxidized ferredoxin + A-lineloyl-ACP (n-C18_3ACP)  (cytosol)

19. glycerol-3-phosphate acyltransferase (C18_3)
   A-lineloyl-ACP (n-C18_3ACP) + Glycerol 3-phosphate -> acyl carrier protein + 1-octadec-9-12-15-trienoyl-sn-glycerol 3-phosphate  (cytosol)

20. 1-octadec-enoyl-sn-glycerol 3-phosphate O-acyltransferase (n-C18_3)
   A-lineloyl-ACP (n-C18_3ACP) + 1-octadec-9-12-15-trienoyl-sn-glycerol 3-phosphate -> acyl carrier protein + 1,2-dioctadec-9-12-15-trienoyl-sn-glycerol 3-phosphate  (cytosol)

21. CDP-diacylglycerol synthetase (n-C18_3)
   H+ + 1,2-dioctadec-9-12-15-trienoyl-sn-glycerol 3-phosphate + CTP -> Diphosphate + CDP-1,2-dioctadec-9-12-15-trienoylglycerol  (cytosol)

22. Phosphatidylglycerol synthase (n-C18_3)
   CDP-1,2-dioctadec-9-12-15-trienoylglycerol + Glycerol 3-phosphate -> H+ + CMP + Phosphatidylglycerophosphate (dioctadec-9-12-15-trienoyl, n-C18_3)  (cytosol)

23. phosphatidylglycerol phosphate phosphatase (n-C18_3)
   H2O + Phosphatidylglycerophosphate (dioctadec-9-12-15-trienoyl, n-C18_3) -> Phosphate + Phosphatidylglycerol (dioctadec-9-12-15-trienoyl, n-C18_3)  (cytosol)

24. stearoyl-CoA desaturase (delta-6 desaturase)
   2 H+ + O2 + 2 Reduced ferredoxin + A-lineloyl-ACP (n-C18_3ACP) -> 2 H2O + OctadecatetraenoilACP + 2 Oxidized ferredoxin  (cytosol)

25. glycerol-3-phosphate acyltransferase (C18_3)
   OctadecatetraenoilACP + Glycerol 3-phosphate -> acyl carrier protein + 1-octadec-6-9-12-15-tetraenoyl-sn-glycerol 3-phosphate  (cytosol)

26. 1-octadec-enoyl-sn-glycerol 3-phosphate O-acyltransferase (n-C18_4)
   1-octadec-6-9-12-15-tetraenoyl-sn-glycerol 3-phosphate + OctadecatetraenoilACP -> acyl carrier protein + 1,2-dioctadec-6-9-12-15-tetraenoyl-sn-glycerol 3-phosphate  (cytosol)

27. CDP-diacylglycerol synthetase (n-C18_4)
   H+ + 1,2-dioctadec-6-9-12-15-tetraenoyl-sn-glycerol 3-phosphate + CTP -> Diphosphate + CDP-1,2-dioctadec-6-9-12-15-tetraenoylglycerol  (cytosol)

28. Phosphatidylglycerol synthase (n-C18_4)
   CDP-1,2-dioctadec-6-9-12-15-tetraenoylglycerol + Glycerol 3-phosphate -> H+ + CMP + Phosphatidylglycerophosphate (dioctadec-6-9-12-15-tetraenoyl, n-C18_4)  (cytosol)

29. phosphatidylglycerol phosphate phosphatase (n-C18_4)
   H2O + Phosphatidylglycerophosphate (dioctadec-6-9-12-15-tetraenoyl, n-C18_4) -> Phosphate + Phosphatidylglycerol (dioctadec-6-9-12-15-tetraenoyl, n-C18_4)  (cytosol)

30. glycerol-3-phosphate acyltransferase (C18_2)
   linoleoyl-ACP (n-C18_2ACP) + Glycerol 3-phosphate -> acyl carrier protein + 1-octadec-9-12-dienoyl-sn-glycerol 3-phosphate  (cytosol)